One subsystem of Path2Models BMID000000141585, a genome-scale metabolic model of Corynebacterium pseudotuberculosis 316: 4 reactions and 4 genes.
The model assigns no subsystems; reactions are grouped by the KEGG pathway of their KEGG reaction, so a group may be only a fragment of its pathway. Arrows are two-way because the pipeline did not curate directions.

1. L-cysteine:[ThiI] sulfurtransferase, EC 2.8.1.7
   L-cysteine zwitterion + [Enzyme]-cysteine ⇌ L-alanine zwitterion + [Enzyme]-S-sulfanylcysteine  (intracellular)
   Genes: Cp316_0894 or Cp316_1134

2. 1-Deoxy-D-xylulose-5-phosphate pyruvate-lyase (carboxylating), EC 2.2.1.7
   H(+) + pyruvate + D-glyceraldehyde 3-phosphate ⇌ CO(2) + 1-deoxy-D-xylulose 5-phosphate(2-)  (intracellular)
   Genes: Cp316_1248

3. ATP:thiamin-phosphate phosphotransferase, EC 2.7.4.16
   ATP + thiamine(1+) monophosphate(2-) ⇌ ADP + Thiamine diphosphate  (intracellular)
   Genes: Cp316_0949

4. Thiamin diphosphate phosphohydrolase, EC 3.6.1.15
   H2O + Thiamine diphosphate ⇌ H(+) + thiamine(1+) monophosphate(2-) + phosphate  (intracellular)
   Genes: Cp316_0949

Subsystem: Thiamine metabolism